Pathway: Metabolic pathways - Burkholderia multivorans ATCC BAA-247 (part 6 of 10)
KEGG pathway bmul01100
Organism: Burkholderia multivorans ATCC BAA-247 (Prokaryotes > Bacteria > Betaproteobacteria > Burkholderia)
The steps and any description are KEGG's general ones. This genome's genes are matched to them by orthology.

Thiamine biosynthesis, prokaryotes, AIR (+ DXP/glycine) => TMP/TPP (module M00895, partly present):
6) New starting compound: Aminoimidazole ribotide <=> 4-Amino-2-methyl-5-(phosphooxymethyl)pyrimidine. Aminoimidazole ribotide + S-Adenosyl-L-methionine <=> 4-Amino-2-methyl-5-(phosphooxymethyl)pyrimidine + 5'-Deoxyadenosine + L-Methionine + Formate + CO (R03472, EC 4.1.99.17). Catalysed by phosphomethylpyrimidine synthase: thiC (NP80_1328).
7) 4-Amino-2-methyl-5-(phosphooxymethyl)pyrimidine <=> 4-Amino-5-hydroxymethyl-2-methylpyrimidine diphosphate. ATP + 4-Amino-2-methyl-5-(phosphooxymethyl)pyrimidine <=> ADP + 4-Amino-5-hydroxymethyl-2-methylpyrimidine diphosphate (R04509, EC 2.7.4.7). Catalysed by hydroxymethylpyrimidine/phosphomethylpyrimidine kinase: thiD (NP80_2099), NP80_872.
8) 4-Amino-5-hydroxymethyl-2-methylpyrimidine diphosphate + 2-(2-Carboxy-4-methylthiazol-5-yl)ethyl phosphate <=> Thiamin monophosphate. 4-Amino-5-hydroxymethyl-2-methylpyrimidine diphosphate + 2-(2-Carboxy-4-methylthiazol-5-yl)ethyl phosphate <=> Thiamin monophosphate + Diphosphate + CO2 (R10712, EC 2.5.1.3). Catalysed by thiamine-phosphate pyrophosphorylase: NP80_3816, thiE (NP80_458).
9) Thiamin monophosphate <=> Thiamin diphosphate. ATP + Thiamin monophosphate <=> ADP + Thiamin diphosphate (R00617, EC 2.7.4.16). Catalysed by thiamine-monophosphate kinase: thiL (NP80_666).

Pyridoxal phosphate biosynthesis, erythrose-4P => pyridoxal-P (module M00124, partly present):
1) D-Erythrose 4-phosphate <=> 4-Phospho-D-erythronate. Reaction R01825. No gene is listed for this step.
2) 4-Phospho-D-erythronate <=> 2-Oxo-3-hydroxy-4-phosphobutanoate. Reaction R04210. No gene is listed for this step.
3) 2-Oxo-3-hydroxy-4-phosphobutanoate <=> O-Phospho-4-hydroxy-L-threonine. O-Phospho-4-hydroxy-L-threonine + 2-Oxoglutarate <=> 2-Oxo-3-hydroxy-4-phosphobutanoate + L-Glutamate (R05085, EC 2.6.1.52). Catalysed by phosphoserine aminotransferase: serC.
4) O-Phospho-4-hydroxy-L-threonine <=> 2-Amino-3-oxo-4-phosphonooxybutyrate. O-Phospho-4-hydroxy-L-threonine + NAD+ <=> 2-Amino-3-oxo-4-phosphonooxybutyrate + NADH + H+ (R05681, EC 1.1.1.262). Catalysed by 4-hydroxythreonine-4-phosphate dehydrogenase: pdxA (NP80_2843).
5) 2-Amino-3-oxo-4-phosphonooxybutyrate <=> 3-Amino-2-oxopropyl phosphate. 2-Amino-3-oxo-4-phosphonooxybutyrate <=> 3-Amino-2-oxopropyl phosphate + CO2 (R07406, EC 1.1.1.262). Catalysed by 4-hydroxythreonine-4-phosphate dehydrogenase: pdxA.
6) 3-Amino-2-oxopropyl phosphate <=> Pyridoxine phosphate. 3-Amino-2-oxopropyl phosphate + 1-Deoxy-D-xylulose 5-phosphate <=> Pyridoxine phosphate + Orthophosphate + 2 H2O (R05838, EC 2.6.99.2). Catalysed by pyridoxine 5-phosphate synthase: pdxJ (NP80_1239).
7) Pyridoxine phosphate <=> Pyridoxal phosphate. Pyridoxine phosphate + Oxygen <=> Hydrogen peroxide + Pyridoxal phosphate (R00278, EC 1.4.3.5). Catalysed by pyridoxamine 5'-phosphate oxidase: pdxH (NP80_2710).

Trehalose biosynthesis, D-glucose-1P => trehalose (module M00565, partly present):
1) D-Glucose 1-phosphate <=> ADP-glucose. Reaction R00948. No gene is listed for this step.
2) ADP-glucose <=> Amylose. Reaction R02421. No gene is listed for this step.
3) Amylose <=> Starch (R02110, EC 2.4.1.18). Catalysed by 1,4-alpha-glucan branching enzyme: glgB (NP80_5558).
4) Starch <=> Maltodextrin. Starch + n H2O <=> (n+1) Maltodextrin (R11261, EC 3.2.1.68). Catalysed by isoamylase: glgX (NP80_5557).
5) Maltodextrin <=> 1-alpha-D-[(1->4)-alpha-D-Glucosyl](n-1)-alpha-D-glucopyranoside (R01824, EC 5.4.99.15). Catalysed by (1->4)-alpha-D-glucan 1-alpha-D-glucosylmutase: treY (NP80_5554).
6) 1-alpha-D-[(1->4)-alpha-D-Glucosyl](n-1)-alpha-D-glucopyranoside <=> alpha,alpha-Trehalose. 1-alpha-D-[(1->4)-alpha-D-Glucosyl](n-1)-alpha-D-glucopyranoside + H2O <=> alpha,alpha-Trehalose + Maltodextrin (R11256, EC 3.2.1.141). Catalysed by maltooligosyltrehalose trehalohydrolase: treZ (NP80_5556).

Ketone body biosynthesis, acetyl-CoA => acetoacetate/3-hydroxybutyrate/acetone (module M00088, partly present):
1) Acetyl-CoA <=> Acetoacetyl-CoA. Reaction R00238 (NP80_1850, NP80_1964, NP80_2888, NP80_5410, NP80_5429, NP80_2853), as in step 28 of module M00087.
2) Acetoacetyl-CoA + Acetyl-CoA <=> (S)-3-Hydroxy-3-methylglutaryl-CoA. Reaction R01978. No gene is listed for this step.
3) (S)-3-Hydroxy-3-methylglutaryl-CoA <=> Acetoacetate + Acetyl-CoA. Reaction R01360 (NP80_1778, NP80_3082), as in step 8 of module M00036.
4) Acetoacetate <=> (R)-3-Hydroxybutanoate. (R)-3-Hydroxybutanoate + NAD+ <=> Acetoacetate + NADH + H+ (R01361, EC 1.1.1.30). Catalysed by 3-hydroxybutyrate dehydrogenase: NP80_2327, NP80_3406.
5) From the product of step 3: Acetoacetate <=> Acetone. Acetoacetate <=> Acetone + CO2 (R01366, EC 4.1.1.4). Catalysed by acetoacetate decarboxylase: NP80_3407.

GABA (gamma-Aminobutyrate) shunt (module M00027, partly present):
1) L-Glutamate <=> 4-Aminobutanoate. Reaction R00261. No gene is listed for this step.
2) 4-Aminobutanoate <=> Succinate semialdehyde. 4-Aminobutanoate + 2-Oxoglutarate <=> Succinate semialdehyde + L-Glutamate (R01648, EC 2.6.1.19). Catalysed by 4-aminobutyrate aminotransferase: gabT (NP80_5182).
3) Succinate semialdehyde <=> Succinate. Succinate semialdehyde + NAD+ + H2O <=> Succinate + NADH + H+ (R00713, EC 1.2.1.16). Catalysed by succinate-semialdehyde dehydrogenase / glutarate-semialdehyde dehydrogenase: NP80_4401, gabD (NP80_5183), NP80_5235. Alternatively: Succinate semialdehyde + NADP+ + H2O <=> Succinate + NADPH + H+ (R00714, EC 1.2.1.16, 1.2.1.79). Catalysed by succinate-semialdehyde dehydrogenase / glutarate-semialdehyde dehydrogenase: NP80_4401, gabD, NP80_5235.

GABA biosynthesis, prokaryotes, putrescine => GABA (module M00136, partly present):
1) Putrescine <=> gamma-L-Glutamylputrescine. Reaction R07414. No gene is listed for this step.
2) gamma-L-Glutamylputrescine <=> gamma-Glutamyl-gamma-aminobutyraldehyde. gamma-L-Glutamylputrescine + H2O + Oxygen <=> gamma-Glutamyl-gamma-aminobutyraldehyde + Ammonia + Hydrogen peroxide (R07415, EC 1.4.3.-). Catalysed by gamma-glutamylputrescine oxidase: NP80_3123, NP80_5095, NP80_698.
3) gamma-Glutamyl-gamma-aminobutyraldehyde <=> 4-(L-gamma-Glutamylamino)butanoate. gamma-Glutamyl-gamma-aminobutyraldehyde + NAD+ + H2O <=> 4-(L-gamma-Glutamylamino)butanoate + NADH + H+ (R07417, EC 1.2.1.99). Catalysed by 4-(gamma-glutamylamino)butanal dehydrogenase: NP80_3112, NP80_3238. Alternatively: gamma-Glutamyl-gamma-aminobutyraldehyde + NADP+ + H2O <=> 4-(L-gamma-Glutamylamino)butanoate + NADPH + H+ (R07418, EC 1.2.1.99). Catalysed by 4-(gamma-glutamylamino)butanal dehydrogenase: NP80_3112, NP80_3238.
4) 4-(L-gamma-Glutamylamino)butanoate <=> 4-Aminobutanoate. Reaction R07419. No gene is listed for this step.

Glucuronate degradation, glucuronate => pyruvate + glyceraldehyde-3P (module M00061, partly present):
1) D-Glucuronate <=> D-Fructuronate. Reaction R01482. No gene is listed for this step.
2) D-Fructuronate <=> D-Mannonate. Reaction R02454. No gene is listed for this step.
3) D-Mannonate <=> 2-Dehydro-3-deoxy-D-gluconate. D-Mannonate <=> 2-Dehydro-3-deoxy-D-gluconate + H2O (R05606, EC 4.2.1.8). Catalysed by mannonate dehydratase: uxuA (NP80_4459).
4) 2-Dehydro-3-deoxy-D-gluconate <=> 2-Dehydro-3-deoxy-6-phospho-D-gluconate. ATP + 2-Dehydro-3-deoxy-D-gluconate <=> ADP + 2-Dehydro-3-deoxy-6-phospho-D-gluconate (R01541, EC 2.7.1.45). Catalysed by 2-dehydro-3-deoxygluconokinase: NP80_1808, NP80_1845.
5) 2-Dehydro-3-deoxy-6-phospho-D-gluconate <=> Pyruvate + D-Glyceraldehyde 3-phosphate. Reaction R05605 (eda), as in step 4 of module M00008.

C1-unit interconversion, prokaryotes (module M00140, partly present):
1) Tetrahydrofolate <=> 5,10-Methylenetetrahydrofolate. Reaction R00945 (glyA2, NP80_818), as in step 4 of module M00975.
2) 5,10-Methylenetetrahydrofolate <=> 5,10-Methenyltetrahydrofolate. 5,10-Methylenetetrahydrofolate + NADP+ <=> 5,10-Methenyltetrahydrofolate + NADPH (R01220, EC 1.5.1.5). Catalysed by methylenetetrahydrofolate dehydrogenase (NADP+) / methenyltetrahydrofolate cyclohydrolase: NP80_2259.
3) 5,10-Methenyltetrahydrofolate <=> 10-Formyltetrahydrofolate. 5,10-Methenyltetrahydrofolate + H2O <=> 10-Formyltetrahydrofolate + H+ (R01655, EC 3.5.4.9). Catalysed by methylenetetrahydrofolate dehydrogenase (NADP+) / methenyltetrahydrofolate cyclohydrolase: NP80_2259.
4) 10-Formyltetrahydrofolate <=> Tetrahydrofolate. Reaction R00943. No gene is listed for this step.

Isoleucine biosynthesis, pyruvate => 2-oxobutanoate (module M00535, partly present):
1) Pyruvate <=> (R)-2-Methylmalate. Reaction R07399. No gene is listed for this step.
2) (R)-2-Methylmalate <=> 2-Methylmaleate. (R)-2-Methylmalate <=> 2-Methylmaleate + H2O (R03896, EC 4.2.1.35). Catalysed by 3-isopropylmalate/(R)-2-methylmalate dehydratase large subunit: leuC; 3-isopropylmalate/(R)-2-methylmalate dehydratase small subunit: leuD.
3) 2-Methylmaleate <=> D-erythro-3-Methylmalate. 2-Methylmaleate + H2O <=> D-erythro-3-Methylmalate (R03898, EC 4.2.1.35). Catalysed by 3-isopropylmalate/(R)-2-methylmalate dehydratase large subunit: leuC; 3-isopropylmalate/(R)-2-methylmalate dehydratase small subunit: leuD.
4) D-erythro-3-Methylmalate <=> 2-Oxobutanoate. 2-Oxobutanoate + CO2 + NADH + H+ <=> D-erythro-3-Methylmalate + NAD+ (R00994, EC 1.1.1.85). Catalysed by 3-isopropylmalate dehydrogenase: leuB.

Und-P-alpha-L-Ara4N biosynthesis, UDP-Glc => UDP-L-Ara4FN => Und-P-alpha-L-Ara4N (module M00761, partly present):
1) UDP-glucose <=> UDP-glucuronate. Reaction R00286 (NP80_1152, NP80_4776), as in step 1 of module M00997.
2) UDP-glucuronate <=> UDP-L-Ara4O. Reaction R07658. No gene is listed for this step.
3) UDP-L-Ara4O <=> UDP-L-Ara4N. Reaction R07659. No gene is listed for this step.
4) UDP-L-Ara4N <=> UDP-L-Ara4FN. Reaction R07660. No gene is listed for this step.
5) UDP-L-Ara4FN <=> Undecaprenyl phosphate alpha-L-Ara4FN. UDP-L-Ara4FN + di-trans,poly-cis-Undecaprenyl phosphate <=> Undecaprenyl phosphate alpha-L-Ara4FN + UDP (R07661, EC 2.4.2.53). Catalysed by undecaprenyl-phosphate 4-deoxy-4-formamido-L-arabinose transferase: NP80_1920.
6) Undecaprenyl phosphate alpha-L-Ara4FN <=> Undecaprenyl phosphate alpha-L-Ara4N. Undecaprenyl phosphate alpha-L-Ara4FN + H2O <=> Undecaprenyl phosphate alpha-L-Ara4N + Formate (R07662, EC 3.5.1.-). Catalysed by undecaprenyl phosphate-alpha-L-ara4FN deformylase: NP80_1923.

Thiamine salvage pathway, HMP/HET => TMP (module M00899, partly present):
1) 5-(2-Hydroxyethyl)-4-methylthiazole <=> 4-Methyl-5-(2-phosphooxyethyl)thiazole. Reaction R04448. No gene is listed for this step.
2) New starting compound: 4-Amino-5-hydroxymethyl-2-methylpyrimidine <=> 4-Amino-2-methyl-5-(phosphooxymethyl)pyrimidine. ATP + 4-Amino-5-hydroxymethyl-2-methylpyrimidine <=> ADP + 4-Amino-2-methyl-5-(phosphooxymethyl)pyrimidine (R03471, EC 2.7.1.49). Catalysed by hydroxymethylpyrimidine/phosphomethylpyrimidine kinase: thiD, NP80_872.
3) 4-Amino-2-methyl-5-(phosphooxymethyl)pyrimidine <=> 4-Amino-5-hydroxymethyl-2-methylpyrimidine diphosphate. Reaction R04509 (thiD, NP80_872), as in step 7 of module M00895.
4) 4-Amino-5-hydroxymethyl-2-methylpyrimidine diphosphate + 4-Methyl-5-(2-phosphooxyethyl)thiazole <=> Thiamin monophosphate. 4-Amino-5-hydroxymethyl-2-methylpyrimidine diphosphate + 4-Methyl-5-(2-phosphooxyethyl)thiazole <=> Diphosphate + Thiamin monophosphate (R03223, EC 2.5.1.3). Catalysed by thiamine-phosphate pyrophosphorylase: NP80_3816, thiE.

C10-C20 isoprenoid biosynthesis, bacteria (module M00364, partly present):
1) Dimethylallyl diphosphate + Isopentenyl diphosphate <=> Geranyl diphosphate. Dimethylallyl diphosphate + Isopentenyl diphosphate <=> Diphosphate + Geranyl diphosphate (R01658, EC 2.5.1.1). Catalysed by farnesyl diphosphate synthase: NP80_3846.
2) Geranyl diphosphate + Isopentenyl diphosphate <=> trans,trans-Farnesyl diphosphate. Geranyl diphosphate + Isopentenyl diphosphate <=> Diphosphate + trans,trans-Farnesyl diphosphate (R02003, EC 2.5.1.10). Catalysed by farnesyl diphosphate synthase: NP80_3846.
3) trans,trans-Farnesyl diphosphate + Isopentenyl diphosphate <=> Geranylgeranyl diphosphate. Reaction R02061. No gene is listed for this step.

Methionine degradation (module M00035, partly present):
1) L-Methionine <=> S-Adenosyl-L-methionine. Orthophosphate + Diphosphate + S-Adenosyl-L-methionine <=> ATP + L-Methionine + H2O (R00177, EC 2.5.1.6). Catalysed by S-adenosylmethionine synthetase: metK (NP80_3207).
2) S-Adenosyl-L-methionine <=> S-Adenosyl-L-homocysteine. Reaction R04858. No gene is listed for this step.
3) S-Adenosyl-L-homocysteine <=> L-Homocysteine. S-Adenosyl-L-homocysteine + H2O <=> Adenosine + L-Homocysteine (R00192, EC 3.13.2.1). Catalysed by adenosylhomocysteinase: ahcY (NP80_313).
4) L-Serine + L-Homocysteine <=> L-Cystathionine. Reaction R01290. No gene is listed for this step.

Polyamine biosynthesis, arginine => agmatine => putrescine => spermidine (module M00133, partly present):
1) L-Arginine <=> Agmatine. L-Arginine <=> Agmatine + CO2 (R00566, EC 4.1.1.19). Catalysed by arginine decarboxylase: NP80_2576.
2) Agmatine <=> Putrescine. Reaction R01157. No gene is listed for this step.
3) New starting compound: S-Adenosyl-L-methionine <=> S-Adenosylmethioninamine. Reaction R00178. No gene is listed for this step.
4) S-Adenosylmethioninamine + Putrescine <=> Spermidine. S-Adenosylmethioninamine + Putrescine <=> 5'-Methylthioadenosine + Spermidine (R01920, EC 2.5.1.16). Catalysed by spermidine synthase: NP80_672.

Galactose degradation, Leloir pathway, galactose => alpha-D-glucose-1P (module M00632, partly present):
1) D-Galactose <=> alpha-D-Galactose (R10619, EC 5.1.3.3). Catalysed by aldose 1-epimerase: NP80_4411, NP80_5433, NP80_661.
2) alpha-D-Galactose <=> alpha-D-Galactose 1-phosphate. Reaction R01092. No gene is listed for this step.
3) alpha-D-Galactose 1-phosphate + UDP-glucose <=> UDP-alpha-D-galactose + D-Glucose 1-phosphate. Reaction R00955. No gene is listed for this step.
4) UDP-alpha-D-galactose <=> UDP-glucose. UDP-glucose <=> UDP-alpha-D-galactose (R00291, EC 5.1.3.2). Catalysed by UDP-glucose 4-epimerase: NP80_3994, galE (NP80_896).

D-Arginine racemization, D-arginine => L-arginine (module M00947, partly present):
1) D-Arginine <=> 5-Guanidino-2-oxopentanoate. Reaction R11018. No gene is listed for this step.
2) 5-Guanidino-2-oxopentanoate <=> L-Arginine. 5-Guanidino-2-oxopentanoate + NADH + H+ + Ammonia <=> L-Arginine + NAD+ + H2O (R11031, EC 1.4.1.25). Catalysed by L-arginine dehydrogenase: NP80_860. Alternatively: 5-Guanidino-2-oxopentanoate + NADPH + H+ + Ammonia <=> L-Arginine + NADP+ + H2O (R11032, EC 1.4.1.25). Catalysed by L-arginine dehydrogenase: NP80_860.

GDP-DDmanHep biosynthesis, sedoheptulose-7P => GDP-DDmanHep (module M01028, partly present):
1) Sedoheptulose 7-phosphate <=> D-glycero-alpha-D-manno-Heptose 7-phosphate (R09769, EC 5.3.1.28). Catalysed by D-sedoheptulose 7-phosphate isomerase: NP80_330.
2) D-glycero-alpha-D-manno-Heptose 7-phosphate <=> D-glycero-alpha-D-manno-Heptose 1,7-bisphosphate. Reaction R09770. No gene is listed for this step.
3) D-glycero-alpha-D-manno-Heptose 1,7-bisphosphate <=> D-glycero-alpha-D-manno-Heptose 1-phosphate. D-glycero-alpha-D-manno-Heptose 1,7-bisphosphate + H2O <=> D-glycero-alpha-D-manno-Heptose 1-phosphate + Orthophosphate (R09771, EC 3.1.3.83). Catalysed by D-glycero-D-manno-heptose 1,7-bisphosphate phosphatase: NP80_2837, NP80_5507.
4) D-glycero-alpha-D-manno-Heptose 1-phosphate <=> GDP-D-glycero-alpha-D-manno-heptose. Reaction R09772. No gene is listed for this step.

Dimethylsulfoniopropionate (DMSP) degradation, demethylation pathway, DMSP => methanethiol (module M00990, partly present):
1) S,S-Dimethyl-beta-propiothetin <=> 3-(Methylthio)propanoate. Reaction R10333. No gene is listed for this step.
2) 3-(Methylthio)propanoate <=> 3-(Methylthio)propanoyl-CoA. ATP + 3-(Methylthio)propanoate + CoA <=> AMP + Diphosphate + 3-(Methylthio)propanoyl-CoA (R10820, EC 6.2.1.44). Catalysed by 3-(methylthio)propionyl---CoA ligase: NP80_1967, NP80_4308.
3) 3-(Methylthio)propanoyl-CoA <=> 3-(Methylthio)acryloyl-CoA. 3-(Methylthio)propanoyl-CoA + Acceptor <=> 3-(Methylthio)acryloyl-CoA + Reduced acceptor (R11130, EC 1.3.99.41). Catalysed by 3-(methylsulfanyl)propanoyl-CoA dehydrogenase: NP80_2855, NP80_5427.
4) 3-(Methylthio)acryloyl-CoA <=> Methanethiol + Acetaldehyde. Reaction R10936. No gene is listed for this step.

Further reactions:
3-Oxopropanoate <=> 3-Hydroxypropanoate. 3-Hydroxypropanoate + NADP+ <=> 3-Oxopropanoate + NADPH + H+ (R09289, EC 1.1.1.-). Catalysed by 3-hydroxy acid dehydrogenase / malonic semialdehyde reductase: NP80_817.
3-Hydroxypropionyl-CoA <=> Propenoyl-CoA. 3-Hydroxypropionyl-CoA <=> Propenoyl-CoA + H2O (R03045, EC 4.2.1.17). Catalysed by enoyl-CoA hydratase: NP80_577.
Propenoyl-CoA <=> Propanoyl-CoA. Propanoyl-CoA + NADP+ <=> Propenoyl-CoA + NADPH + H+ (R00919, EC 1.3.1.-). Catalysed by acrylyl-CoA reductase (NADPH): NP80_5190.
trans,trans-Farnesyl diphosphate <=> Presqualene diphosphate. 2 trans,trans-Farnesyl diphosphate <=> Diphosphate + Presqualene diphosphate (R00702, EC 2.5.1.21). Catalysed by farnesyl-diphosphate farnesyltransferase: NP80_4290.
Presqualene diphosphate <=> Squalene. Presqualene diphosphate + NADPH + H+ <=> Diphosphate + Squalene + NADP+ (R02872, EC 2.5.1.21). Catalysed by farnesyl-diphosphate farnesyltransferase: NP80_4290.
3-Oxo-OPC8-CoA <=> OPC6-CoA. OPC6-CoA + Acetyl-CoA <=> CoA + 3-Oxo-OPC8-CoA (R07891, EC 2.3.1.16). Catalysed by acetyl-CoA acyltransferase: NP80_2853.
3-Oxo-OPC6-CoA <=> OPC4-CoA. OPC4-CoA + Acetyl-CoA <=> CoA + 3-Oxo-OPC6-CoA (R07895, EC 2.3.1.16). Catalysed by acetyl-CoA acyltransferase: NP80_2853.
3-Oxo-OPC4-CoA <=> (+)-7-Isojasmonic acid CoA. (+)-7-Isojasmonic acid CoA + Acetyl-CoA <=> CoA + 3-Oxo-OPC4-CoA (R07899, EC 2.3.1.16). Catalysed by acetyl-CoA acyltransferase: NP80_2853.
Acetoacetyl-CoA <=> (R)-3-Hydroxybutanoyl-CoA. (R)-3-Hydroxybutanoyl-CoA + NADP+ <=> Acetoacetyl-CoA + NADPH + H+ (R01977, EC 1.1.1.36). Catalysed by acetoacetyl-CoA reductase: phbB-1 (NP80_1849), phbB (NP80_2887).
2-Oxoglutarate <=> L-Glutamate. L-Glutamate + NADP+ + H2O <=> 2-Oxoglutarate + Ammonia + NADPH + H+ (R00248, EC 1.4.1.13, 1.4.1.3). Catalysed by glutamate dehydrogenase (NAD(P)+): NP80_703; glutamate synthase (NADPH) large chain: NP80_447; glutamate synthase (NADPH) small chain: gltD (NP80_448).
D-Erythrose 4-phosphate + Glycerone phosphate <=> Sedoheptulose 1,7-bisphosphate. Sedoheptulose 1,7-bisphosphate <=> Glycerone phosphate + D-Erythrose 4-phosphate (R01829, EC 4.1.2.13). Catalysed by fructose-bisphosphate aldolase, class II: fba.
5'-Methylthioadenosine <=> 5-Methylthio-D-ribose. 5'-Methylthioadenosine + H2O <=> Adenine + 5-Methylthio-D-ribose (R01401, EC 3.2.2.9). Catalysed by adenosylhomocysteine nucleosidase: mtnN (NP80_1524).
5'-Methylthioadenosine <=> S-Methyl-5-thio-D-ribose 1-phosphate. 5'-Methylthioadenosine + Orthophosphate <=> Adenine + S-Methyl-5-thio-D-ribose 1-phosphate (R01402, EC 2.4.2.28). Catalysed by purine-nucleoside/S-methyl-5'-thioadenosine phosphorylase / adenosine deaminase: NP80_1852.
4-Methylthio-2-oxobutanoic acid <=> L-Methionine. 4-Methylthio-2-oxobutanoic acid + L-Glutamate <=> L-Methionine + 2-Oxoglutarate (R07396, EC 2.6.1.57). Catalysed by aromatic-amino-acid transaminase: NP80_2326, NP80_4350.
Geranylgeranyl diphosphate <=> Prephytoene diphosphate. 2 Geranylgeranyl diphosphate <=> Diphosphate + Prephytoene diphosphate (R02065, EC 2.5.1.32). Catalysed by 15-cis-phytoene synthase: hpnD (NP80_1999).
Prephytoene diphosphate <=> 15-cis-Phytoene. Prephytoene diphosphate <=> Diphosphate + 15-cis-Phytoene (R04218, EC 2.5.1.32). Catalysed by 15-cis-phytoene synthase: hpnD.
trans-Anhydromevalonate 5-phosphate <=> Isopentenyl phosphate. trans-Anhydromevalonate 5-phosphate <=> Isopentenyl phosphate + CO2 (R12895, EC 4.1.1.126). Catalysed by flavin prenyltransferase: NP80_4932, NP80_539.
Phosphoenolpyruvate <=> Pyruvate. ATP + Pyruvate <=> ADP + Phosphoenolpyruvate (R00200, EC 2.7.1.40). Catalysed by pyruvate kinase: pyk (NP80_2767).
5-Oxopentanoate <=> Glutarate. 5-Oxopentanoate + NAD+ + H2O <=> Glutarate + NADH + H+ (R02401, EC 1.2.1.20). Catalysed by succinate-semialdehyde dehydrogenase / glutarate-semialdehyde dehydrogenase: NP80_4401, gabD, NP80_5235.
Glutarate <=> Glutaryl-CoA. Glutarate + Succinyl-CoA <=> Glutaryl-CoA + Succinate (R13035, EC 2.8.3.-). Catalysed by glutaryl-CoA transferase: NP80_1489.
Glutaryl-CoA <=> Crotonoyl-CoA. Glutaryl-CoA + Electron-transferring flavoprotein <=> Crotonoyl-CoA + Reduced electron-transferring flavoprotein + CO2 (R02488, EC 1.3.8.6). Catalysed by glutaryl-CoA dehydrogenase: NP80_829.
Hydroxypyruvate <=> D-Glycerate. D-Glycerate + NAD+ <=> Hydroxypyruvate + NADH + H+ (R01388, EC 1.1.1.81). Catalysed by glyoxylate/hydroxypyruvate/2-ketogluconate reductase: NP80_1206, ghrB (NP80_1806); glyoxylate/hydroxypyruvate reductase: NP80_3081.
D-Glycerate <=> 2-Phospho-D-glycerate. D-Glycerate + ATP <=> 2-Phospho-D-glycerate + ADP (R08572, EC 2.7.1.165). Catalysed by glycerate 2-kinase: NP80_1990.
2-Phosphoglycolate <=> Glycolate. 2-Phosphoglycolate + H2O <=> Glycolate + Orthophosphate (R01334, EC 3.1.3.18). Catalysed by phosphoglycolate phosphatase: NP80_1215, NP80_4809, gph (NP80_567).
Glycolate + Oxygen <=> Glyoxylate + Hydrogen peroxide (R00475, EC 1.1.3.15). Catalysed by glycolate dehydrogenase FAD-linked subunit: NP80_766; glycolate dehydrogenase FAD-binding subunit: NP80_765; glycolate dehydrogenase iron-sulfur subunit: NP80_764.
Glyoxylate + L-Glutamate <=> 2-Oxoglutarate + Glycine. Glycine + 2-Oxoglutarate <=> Glyoxylate + L-Glutamate (R00372, EC 2.6.1.-). Catalysed by 2-aminoadipate transaminase: NP80_2470, NP80_3570.
Glyoxylate <=> Glycine. L-Alanine + Glyoxylate <=> Pyruvate + Glycine (R00369, EC 2.6.1.-). Catalysed by 2-aminoadipate transaminase: NP80_2470, NP80_3570.
Hydroxypyruvate <=> D-Glycerate. D-Glycerate + NADP+ <=> Hydroxypyruvate + NADPH + H+ (R01392, EC 1.1.1.79, 1.1.1.81). Catalysed by glyoxylate/hydroxypyruvate/2-ketogluconate reductase: NP80_1206, ghrB; glyoxylate/hydroxypyruvate reductase: NP80_3081.
Uridine <=> alpha-D-Ribose 1-phosphate. Uridine + Orthophosphate <=> Uracil + alpha-D-Ribose 1-phosphate (R01876, EC 2.4.2.2). Catalysed by purine/pyrimidine-nucleoside phosphorylase: NP80_4509.
Demethylmenaquinol <=> Menaquinol. Demethylmenaquinol + S-Adenosyl-L-methionine <=> Menaquinol + S-Adenosyl-L-homocysteine (R09736, EC 2.1.1.163). Catalysed by demethylmenaquinone methyltransferase / 2-methoxy-6-polyprenyl-1,4-benzoquinol methylase: NP80_2866.
Xylitol <=> D-Xylulose. Xylitol + NAD+ <=> D-Xylulose + NADH + H+ (R01896, EC 1.1.1.9). Catalysed by D-xylulose reductase: NP80_3465.
D-Xylulose <=> D-Xylulose 5-phosphate. ATP + D-Xylulose <=> ADP + D-Xylulose 5-phosphate (R01639, EC 2.7.1.17). Catalysed by xylulokinase: xylB (NP80_2727), NP80_2746, xylB (NP80_3462), xylB (NP80_4408).
p-Tolualdehyde <=> Toluate. p-Tolualdehyde + NADP+ + H2O <=> Toluate + NADPH + H+ (R05289, EC 1.2.1.28). Catalysed by benzaldehyde dehydrogenase (NAD): NP80_2723.
2-Methylbenzaldehyde <=> o-Toluate. 2-Methylbenzaldehyde + NADP+ + H2O <=> o-Toluate + NADPH + H+ (R05663, EC 1.2.1.28). Catalysed by benzaldehyde dehydrogenase (NAD): NP80_2723.
3-Methylbenzaldehyde <=> m-Methylbenzoate. 3-Methylbenzaldehyde + NADP+ + H2O <=> m-Methylbenzoate + NADPH + H+ (R05664, EC 1.2.1.28). Catalysed by benzaldehyde dehydrogenase (NAD): NP80_2723.
3,4-Dihydroxy-L-phenylalanine <=> 4,5-seco-Dopa. 3,4-Dihydroxy-L-phenylalanine + Oxygen <=> 4,5-seco-Dopa (R08836, EC 1.13.11.-). Catalysed by 4,5-DOPA dioxygenase extradiol: NP80_538.
Coproporphyrin III <=> Fe-coproporphyrin III. Fe-coproporphyrin III + 2 H+ <=> Coproporphyrin III + Fe2+ (R11329, EC 4.99.1.9). Catalysed by protoporphyrin/coproporphyrin ferrochelatase: hemH.
L-Galactose <=> L-Galactono-1,4-lactone. L-Galactose + NAD+ <=> L-Galactono-1,4-lactone + NADH + H+ (R07675, EC 1.1.1.122). Catalysed by D-threo-aldose 1-dehydrogenase: NP80_5200.
Pyruvate <=> L-Alanine. L-Alanine + 2-Oxoglutarate <=> Pyruvate + L-Glutamate (R00258, EC 2.6.1.2). Catalysed by alanine-synthesizing transaminase: NP80_1915.
N-Acetyl-L-citrulline <=> L-Citrulline. N-Acetyl-L-citrulline + H2O <=> Acetate + L-Citrulline (R09107, EC 3.5.1.16). Catalysed by acetylornithine deacetylase: argE.
Anthraniloyl-CoA <=> 2-Methylquinolin-4-ol. Anthraniloyl-CoA + 2 Malonyl-CoA <=> 2-Methylquinolin-4-ol + 3 CO2 + 3 CoA (R12049, EC 2.3.1.-). Catalysed by acyl carrier protein: acpP (NP80_1226), NP80_4204, NP80_4205.
Indoleglycerol phosphate <=> Indole. Indoleglycerol phosphate <=> Indole + D-Glyceraldehyde 3-phosphate (R02340, EC 4.2.1.20). Catalysed by tryptophan synthase alpha chain: trpA; tryptophan synthase beta chain: trpB.
Acetyl phosphate <=> Acetyl-CoA. Acetyl-CoA + Orthophosphate <=> CoA + Acetyl phosphate (R00230, EC 2.3.1.8). Catalysed by phosphate acetyltransferase: pta (NP80_4103).
Acetate <=> Acetyl-CoA. ATP + Acetate + CoA <=> AMP + Diphosphate + Acetyl-CoA (R00235, EC 6.2.1.1). Catalysed by acetyl-CoA synthetase: NP80_1423, acs (NP80_2307), NP80_4883, NP80_5408, acs (NP80_5670).
L-Gulonate <=> L-Gulono-1,4-lactone. L-Gulono-1,4-lactone + H2O <=> L-Gulonate (R02933, EC 3.1.1.17). Catalysed by gluconolactonase: NP80_4828.
5,10-Methylenetetrahydrofolate <=> 5-Methyltetrahydrofolate. 5-Methyltetrahydrofolate + NAD+ <=> 5,10-Methylenetetrahydrofolate + NADH + H+ (R07168, EC 1.5.1.54). Catalysed by methylenetetrahydrofolate reductase (NADH): metF (NP80_315).
L-4-Hydroxyphenylglycine + L-Arginine + L-Serine <=> Nocardicin G. 5 ATP + 3 L-4-Hydroxyphenylglycine + L-Arginine + L-Serine + H2O <=> 5 AMP + 5 Diphosphate + Nocardicin G + L-4-Hydroxyphenylglycyl-L-arginine (R10880). Catalysed by MbtH protein: NP80_1726.
D-Glyceraldehyde 3-phosphate <=> 3-Phospho-D-glycerate. D-Glyceraldehyde 3-phosphate + NADP+ + H2O <=> 3-Phospho-D-glycerate + NADPH + H+ (R01058, EC 1.2.1.9). Catalysed by glyceraldehyde-3-phosphate dehydrogenase (NADP+): NP80_3557.
Phosphoenolpyruvate <=> 3-Phosphonopyruvate (R00661, EC 5.4.2.9). Catalysed by phosphoenolpyruvate phosphomutase: aepX (NP80_4148).
3-Phosphonopyruvate <=> Phosphonoacetaldehyde. 3-Phosphonopyruvate <=> Phosphonoacetaldehyde + CO2 (R04053, EC 4.1.1.82). Catalysed by phosphonopyruvate decarboxylase: aepY (NP80_4147).
Thiamin monophosphate <=> Thiamine. Thiamin monophosphate + H2O <=> Thiamine + Orthophosphate (R02135, EC 3.1.3.100). Catalysed by ribosome biogenesis GTPase / thiamine phosphate phosphatase: rsgA (NP80_1177).
2-trans,6-trans-Farnesal <=> Farnesoic acid. 2-trans,6-trans-Farnesal + NAD+ + H2O <=> Farnesoic acid + NADH + H+ (R08146, EC 1.2.1.3). Catalysed by aldehyde dehydrogenase (NAD+): NP80_2564, NP80_3734, NP80_5221, NP80_5283.
L-Threonine <=> 2-Oxobutanoate. L-Threonine <=> 2-Oxobutanoate + Ammonia (R00996, EC 4.3.1.19). Catalysed by threonine dehydratase: psdht, ilvA, eutB.
S-Adenosyl-L-homocysteine <=> S-Ribosyl-L-homocysteine. S-Adenosyl-L-homocysteine + H2O <=> S-Ribosyl-L-homocysteine + Adenine (R00194, EC 3.2.2.9). Catalysed by adenosylhomocysteine nucleosidase: mtnN.
7,8-Dihydroneopterin 3'-triphosphate <=> 6-Pyruvoyltetrahydropterin. 7,8-Dihydroneopterin 3'-triphosphate <=> 6-Pyruvoyltetrahydropterin + Triphosphate (R04286, EC 4.2.3.12). Catalysed by 6-pyruvoyltetrahydropterin/6-carboxytetrahydropterin synthase: queD.
L-Serine <=> O-Acetyl-L-serine. L-Serine + Acetyl-CoA <=> O-Acetyl-L-serine + CoA (R00586, EC 2.3.1.30). Catalysed by serine O-acetyltransferase: cysE (NP80_2145), NP80_3444.
Ammonia <=> L-Glutamine. ATP + L-Glutamate + Ammonia <=> ADP + Orthophosphate + L-Glutamine (R00253, EC 6.3.1.2). Catalysed by glutamine synthetase: glnA (NP80_2268), NP80_2284, NP80_3115.
(2R)-3-Sulfolactate <=> 3-Sulfopyruvate. (2R)-3-Sulfolactate + NAD+ <=> 3-Sulfopyruvate + NADH + H+ (R07136, EC 1.1.1.37). Catalysed by malate dehydrogenase: mdh.
N(gamma)-Acetyldiaminobutyrate <=> Ectoine. N(gamma)-Acetyldiaminobutyrate <=> H2O + Ectoine (R06979, EC 4.2.1.108). Catalysed by L-ectoine synthase: NP80_4525.
3-Oxopropanoate <=> Acetyl-CoA. 3-Oxopropanoate + CoA + NAD+ <=> Acetyl-CoA + CO2 + NADH + H+ (R00705, EC 1.2.1.18, 1.2.1.27). Catalysed by malonate-semialdehyde dehydrogenase (acetylating) / methylmalonate-semialdehyde dehydrogenase: mmsA (NP80_1513), mmsA (NP80_4077), mmsA (NP80_4325), mmsA (NP80_4882).
3-Oxopropanoate <=> Acetyl-CoA. 3-Oxopropanoate + CoA + NADP+ <=> Acetyl-CoA + CO2 + NADPH + H+ (R00706, EC 1.2.1.18). Catalysed by malonate-semialdehyde dehydrogenase (acetylating) / methylmalonate-semialdehyde dehydrogenase: mmsA.
Reduced FMN <=> FMN. Reduced FMN + NAD+ <=> FMN + NADH + H+ (R05705, EC 1.5.1.36). Catalysed by flavin reductase (NADH): hpaC (NP80_3634), NP80_3647; flavin-dependent trigonelline monooxygenase, reductase component: NP80_5323, NP80_5328.
3-Aminopropanal <=> beta-Alanine. 3-Aminopropanal + NAD+ + H2O <=> beta-Alanine + NADH + H+ (R00904, EC 1.2.1.3). Catalysed by aldehyde dehydrogenase (NAD+): NP80_2564, NP80_3734, NP80_5221, NP80_5283.
